1-acyl-sn-glycerol-3-phosphate acyltransferase epsilon (gene AGPAT5, UniProt Q9NUQ2, HMDBP03003, locus 8p23.1); also called 1-AGP acyltransferase 5, 1-AGPAT 5, 1-acylglycerol-3-phosphate O-acyltransferase 5, LPAAT-epsilon, Lysophosphatidic acid acyltransferase epsilon (part 42 of 90)

Organism: Homo sapiens

Pathways:
Cardiolipin Biosynthesis CL(i-12:0/i-13:0/a-25:0/i-17:0) (SMP51487); Cardiolipin Biosynthesis CL(i-12:0/i-13:0/a-25:0/i-18:0) (SMP51488); Cardiolipin Biosynthesis CL(i-12:0/i-13:0/a-25:0/i-19:0) (SMP51489); Cardiolipin Biosynthesis CL(i-12:0/i-13:0/a-25:0/i-20:0) (SMP51490); Cardiolipin Biosynthesis CL(i-12:0/i-13:0/a-25:0/i-21:0) (SMP51491); Cardiolipin Biosynthesis CL(i-12:0/i-13:0/a-25:0/i-22:0) (SMP51492); Cardiolipin Biosynthesis CL(i-12:0/i-13:0/a-25:0/i-24:0) (SMP51493); Cardiolipin Biosynthesis CL(i-12:0/i-13:0/i-12:0/18:2(9Z,11Z)) (SMP51494); Cardiolipin Biosynthesis CL(i-12:0/i-13:0/i-12:0/a-13:0) (SMP51495); Cardiolipin Biosynthesis CL(i-12:0/i-13:0/i-12:0/a-15:0) (SMP51496); Cardiolipin Biosynthesis CL(i-12:0/i-13:0/i-12:0/a-17:0) (SMP51497); Cardiolipin Biosynthesis CL(i-12:0/i-13:0/i-12:0/a-21:0) (SMP51498); Cardiolipin Biosynthesis CL(i-12:0/i-13:0/i-12:0/a-25:0) (SMP51499); Cardiolipin Biosynthesis CL(i-12:0/i-13:0/i-12:0/i-12:0) (SMP51500); Cardiolipin Biosynthesis CL(i-12:0/i-13:0/i-12:0/i-13:0) (SMP51501); Cardiolipin Biosynthesis CL(i-12:0/i-13:0/i-12:0/i-14:0) (SMP51502); Cardiolipin Biosynthesis CL(i-12:0/i-13:0/i-12:0/i-15:0) (SMP51503); Cardiolipin Biosynthesis CL(i-12:0/i-13:0/i-12:0/i-16:0) (SMP51504); Cardiolipin Biosynthesis CL(i-12:0/i-13:0/i-12:0/i-17:0) (SMP51505); Cardiolipin Biosynthesis CL(i-12:0/i-13:0/i-12:0/i-18:0) (SMP51506); Cardiolipin Biosynthesis CL(i-12:0/i-13:0/i-12:0/i-19:0) (SMP51507); Cardiolipin Biosynthesis CL(i-12:0/i-13:0/i-12:0/i-20:0) (SMP51508); Cardiolipin Biosynthesis CL(i-12:0/i-13:0/i-12:0/i-21:0) (SMP51509); Cardiolipin Biosynthesis CL(i-12:0/i-13:0/i-12:0/i-22:0) (SMP51510); Cardiolipin Biosynthesis CL(i-12:0/i-13:0/i-12:0/i-24:0) (SMP51511); Cardiolipin Biosynthesis CL(i-12:0/i-13:0/i-13:0/18:2(9Z,11Z)) (SMP51512); Cardiolipin Biosynthesis CL(i-12:0/i-13:0/i-13:0/a-13:0) (SMP51513); Cardiolipin Biosynthesis CL(i-12:0/i-13:0/i-13:0/a-15:0) (SMP51514); Cardiolipin Biosynthesis CL(i-12:0/i-13:0/i-13:0/a-17:0) (SMP51515); Cardiolipin Biosynthesis CL(i-12:0/i-13:0/i-13:0/a-21:0) (SMP51516); Cardiolipin Biosynthesis CL(i-12:0/i-13:0/i-13:0/a-25:0) (SMP51517); Cardiolipin Biosynthesis CL(i-12:0/i-13:0/i-13:0/i-12:0) (SMP51518); Cardiolipin Biosynthesis CL(i-12:0/i-13:0/i-13:0/i-13:0) (SMP51519); Cardiolipin Biosynthesis CL(i-12:0/i-13:0/i-13:0/i-14:0) (SMP51520); Cardiolipin Biosynthesis CL(i-12:0/i-13:0/i-13:0/i-15:0) (SMP51521); Cardiolipin Biosynthesis CL(i-12:0/i-13:0/i-13:0/i-16:0) (SMP51522); Cardiolipin Biosynthesis CL(i-12:0/i-13:0/i-13:0/i-17:0) (SMP51523); Cardiolipin Biosynthesis CL(i-12:0/i-13:0/i-13:0/i-18:0) (SMP51524); Cardiolipin Biosynthesis CL(i-12:0/i-13:0/i-13:0/i-19:0) (SMP51525); Cardiolipin Biosynthesis CL(i-12:0/i-13:0/i-13:0/i-20:0) (SMP51526); Cardiolipin Biosynthesis CL(i-12:0/i-13:0/i-13:0/i-21:0) (SMP51527); Cardiolipin Biosynthesis CL(i-12:0/i-13:0/i-13:0/i-22:0) (SMP51528); Cardiolipin Biosynthesis CL(i-12:0/i-13:0/i-13:0/i-24:0) (SMP51529); Cardiolipin Biosynthesis CL(i-12:0/i-13:0/i-14:0/18:2(9Z,11Z)) (SMP51530); Cardiolipin Biosynthesis CL(i-12:0/i-13:0/i-14:0/a-13:0) (SMP51531); Cardiolipin Biosynthesis CL(i-12:0/i-13:0/i-14:0/a-15:0) (SMP51532); Cardiolipin Biosynthesis CL(i-12:0/i-13:0/i-14:0/a-17:0) (SMP51533); Cardiolipin Biosynthesis CL(i-12:0/i-13:0/i-14:0/a-21:0) (SMP51534); Cardiolipin Biosynthesis CL(i-12:0/i-13:0/i-14:0/a-25:0) (SMP51535); Cardiolipin Biosynthesis CL(i-12:0/i-13:0/i-14:0/i-12:0) (SMP51536); Cardiolipin Biosynthesis CL(i-12:0/i-13:0/i-14:0/i-13:0) (SMP51537); Cardiolipin Biosynthesis CL(i-12:0/i-13:0/i-14:0/i-14:0) (SMP51538); Cardiolipin Biosynthesis CL(i-12:0/i-13:0/i-14:0/i-15:0) (SMP51539); Cardiolipin Biosynthesis CL(i-12:0/i-13:0/i-14:0/i-16:0) (SMP51540); Cardiolipin Biosynthesis CL(i-12:0/i-13:0/i-14:0/i-17:0) (SMP51541); Cardiolipin Biosynthesis CL(i-12:0/i-13:0/i-14:0/i-18:0) (SMP51542); Cardiolipin Biosynthesis CL(i-12:0/i-13:0/i-14:0/i-19:0) (SMP51543); Cardiolipin Biosynthesis CL(i-12:0/i-13:0/i-14:0/i-20:0) (SMP51544); Cardiolipin Biosynthesis CL(i-12:0/i-13:0/i-14:0/i-21:0) (SMP51545); Cardiolipin Biosynthesis CL(i-12:0/i-13:0/i-14:0/i-22:0) (SMP51546); Cardiolipin Biosynthesis CL(i-12:0/i-13:0/i-14:0/i-24:0) (SMP51547); Cardiolipin Biosynthesis CL(i-12:0/i-13:0/i-15:0/18:2(9Z,11Z)) (SMP51548); Cardiolipin Biosynthesis CL(i-12:0/i-13:0/i-15:0/a-13:0) (SMP51549); Cardiolipin Biosynthesis CL(i-12:0/i-13:0/i-15:0/a-15:0) (SMP51550); Cardiolipin Biosynthesis CL(i-12:0/i-13:0/i-15:0/a-17:0) (SMP51551); Cardiolipin Biosynthesis CL(i-12:0/i-13:0/i-15:0/a-21:0) (SMP51552); Cardiolipin Biosynthesis CL(i-12:0/i-13:0/i-15:0/a-25:0) (SMP51553); Cardiolipin Biosynthesis CL(i-12:0/i-13:0/i-15:0/i-12:0) (SMP51554); Cardiolipin Biosynthesis CL(i-12:0/i-13:0/i-15:0/i-13:0) (SMP51555); Cardiolipin Biosynthesis CL(i-12:0/i-13:0/i-15:0/i-14:0) (SMP51556); Cardiolipin Biosynthesis CL(i-12:0/i-13:0/i-15:0/i-15:0) (SMP51557); Cardiolipin Biosynthesis CL(i-12:0/i-13:0/i-15:0/i-16:0) (SMP51558); Cardiolipin Biosynthesis CL(i-12:0/i-13:0/i-15:0/i-17:0) (SMP51559); Cardiolipin Biosynthesis CL(i-12:0/i-13:0/i-15:0/i-18:0) (SMP51560); Cardiolipin Biosynthesis CL(i-12:0/i-13:0/i-15:0/i-19:0) (SMP51561); Cardiolipin Biosynthesis CL(i-12:0/i-13:0/i-15:0/i-20:0) (SMP51562); Cardiolipin Biosynthesis CL(i-12:0/i-13:0/i-15:0/i-21:0) (SMP51563); Cardiolipin Biosynthesis CL(i-12:0/i-13:0/i-15:0/i-22:0) (SMP51564); Cardiolipin Biosynthesis CL(i-12:0/i-13:0/i-15:0/i-24:0) (SMP51565); Cardiolipin Biosynthesis CL(i-12:0/i-13:0/i-16:0/18:2(9Z,11Z)) (SMP51566); Cardiolipin Biosynthesis CL(i-12:0/i-13:0/i-16:0/a-13:0) (SMP51567); Cardiolipin Biosynthesis CL(i-12:0/i-13:0/i-16:0/a-15:0) (SMP51568); Cardiolipin Biosynthesis CL(i-12:0/i-13:0/i-16:0/a-17:0) (SMP51569); Cardiolipin Biosynthesis CL(i-12:0/i-13:0/i-16:0/a-21:0) (SMP51570); Cardiolipin Biosynthesis CL(i-12:0/i-13:0/i-16:0/a-25:0) (SMP51571); Cardiolipin Biosynthesis CL(i-12:0/i-13:0/i-16:0/i-12:0) (SMP51572); Cardiolipin Biosynthesis CL(i-12:0/i-13:0/i-16:0/i-13:0) (SMP51573); Cardiolipin Biosynthesis CL(i-12:0/i-13:0/i-16:0/i-14:0) (SMP51574); Cardiolipin Biosynthesis CL(i-12:0/i-13:0/i-16:0/i-15:0) (SMP51575); Cardiolipin Biosynthesis CL(i-12:0/i-13:0/i-16:0/i-16:0) (SMP51576); Cardiolipin Biosynthesis CL(i-12:0/i-13:0/i-16:0/i-17:0) (SMP51577); Cardiolipin Biosynthesis CL(i-12:0/i-13:0/i-16:0/i-18:0) (SMP51578); Cardiolipin Biosynthesis CL(i-12:0/i-13:0/i-16:0/i-19:0) (SMP51579); Cardiolipin Biosynthesis CL(i-12:0/i-13:0/i-16:0/i-20:0) (SMP51580); Cardiolipin Biosynthesis CL(i-12:0/i-13:0/i-16:0/i-21:0) (SMP51581); Cardiolipin Biosynthesis CL(i-12:0/i-13:0/i-16:0/i-22:0) (SMP51582); Cardiolipin Biosynthesis CL(i-12:0/i-13:0/i-16:0/i-24:0) (SMP51583); Cardiolipin Biosynthesis CL(i-12:0/i-13:0/i-17:0/18:2(9Z,11Z)) (SMP51584); Cardiolipin Biosynthesis CL(i-12:0/i-13:0/i-17:0/a-13:0) (SMP51585); Cardiolipin Biosynthesis CL(i-12:0/i-13:0/i-17:0/a-15:0) (SMP51586); Cardiolipin Biosynthesis CL(i-12:0/i-13:0/i-17:0/a-17:0) (SMP51587); Cardiolipin Biosynthesis CL(i-12:0/i-13:0/i-17:0/a-21:0) (SMP51588); Cardiolipin Biosynthesis CL(i-12:0/i-13:0/i-17:0/a-25:0) (SMP51589); Cardiolipin Biosynthesis CL(i-12:0/i-13:0/i-17:0/i-12:0) (SMP51590); Cardiolipin Biosynthesis CL(i-12:0/i-13:0/i-17:0/i-13:0) (SMP51591); Cardiolipin Biosynthesis CL(i-12:0/i-13:0/i-17:0/i-14:0) (SMP51592); Cardiolipin Biosynthesis CL(i-12:0/i-13:0/i-17:0/i-15:0) (SMP51593); Cardiolipin Biosynthesis CL(i-12:0/i-13:0/i-17:0/i-16:0) (SMP51594); Cardiolipin Biosynthesis CL(i-12:0/i-13:0/i-17:0/i-17:0) (SMP51595); Cardiolipin Biosynthesis CL(i-12:0/i-13:0/i-17:0/i-18:0) (SMP51596); Cardiolipin Biosynthesis CL(i-12:0/i-13:0/i-17:0/i-19:0) (SMP51597); Cardiolipin Biosynthesis CL(i-12:0/i-13:0/i-17:0/i-20:0) (SMP51598); Cardiolipin Biosynthesis CL(i-12:0/i-13:0/i-17:0/i-21:0) (SMP51599); Cardiolipin Biosynthesis CL(i-12:0/i-13:0/i-17:0/i-22:0) (SMP51600); Cardiolipin Biosynthesis CL(i-12:0/i-13:0/i-17:0/i-24:0) (SMP51601); Cardiolipin Biosynthesis CL(i-12:0/i-13:0/i-18:0/18:2(9Z,11Z)) (SMP51602); Cardiolipin Biosynthesis CL(i-12:0/i-13:0/i-18:0/a-13:0) (SMP51603); Cardiolipin Biosynthesis CL(i-12:0/i-13:0/i-18:0/a-15:0) (SMP51604); Cardiolipin Biosynthesis CL(i-12:0/i-13:0/i-18:0/a-17:0) (SMP51605); Cardiolipin Biosynthesis CL(i-12:0/i-13:0/i-18:0/a-21:0) (SMP51606); Cardiolipin Biosynthesis CL(i-12:0/i-13:0/i-18:0/a-25:0) (SMP51607); Cardiolipin Biosynthesis CL(i-12:0/i-13:0/i-18:0/i-12:0) (SMP51608); Cardiolipin Biosynthesis CL(i-12:0/i-13:0/i-18:0/i-13:0) (SMP51609); Cardiolipin Biosynthesis CL(i-12:0/i-13:0/i-18:0/i-14:0) (SMP51610); Cardiolipin Biosynthesis CL(i-12:0/i-13:0/i-18:0/i-15:0) (SMP51611); Cardiolipin Biosynthesis CL(i-12:0/i-13:0/i-18:0/i-16:0) (SMP51612); Cardiolipin Biosynthesis CL(i-12:0/i-13:0/i-18:0/i-17:0) (SMP51613); Cardiolipin Biosynthesis CL(i-12:0/i-13:0/i-18:0/i-18:0) (SMP51614); Cardiolipin Biosynthesis CL(i-12:0/i-13:0/i-18:0/i-19:0) (SMP51615); Cardiolipin Biosynthesis CL(i-12:0/i-13:0/i-18:0/i-20:0) (SMP51616); Cardiolipin Biosynthesis CL(i-12:0/i-13:0/i-18:0/i-21:0) (SMP51617); Cardiolipin Biosynthesis CL(i-12:0/i-13:0/i-18:0/i-22:0) (SMP51618); Cardiolipin Biosynthesis CL(i-12:0/i-13:0/i-18:0/i-24:0) (SMP51619); Cardiolipin Biosynthesis CL(i-12:0/i-13:0/i-19:0/18:2(9Z,11Z)) (SMP51620); Cardiolipin Biosynthesis CL(i-12:0/i-13:0/i-19:0/a-13:0) (SMP51621); Cardiolipin Biosynthesis CL(i-12:0/i-13:0/i-19:0/a-15:0) (SMP51622); Cardiolipin Biosynthesis CL(i-12:0/i-13:0/i-19:0/a-17:0) (SMP51623); Cardiolipin Biosynthesis CL(i-12:0/i-13:0/i-19:0/a-21:0) (SMP51624); Cardiolipin Biosynthesis CL(i-12:0/i-13:0/i-19:0/a-25:0) (SMP51625); Cardiolipin Biosynthesis CL(i-12:0/i-13:0/i-19:0/i-12:0) (SMP51626); Cardiolipin Biosynthesis CL(i-12:0/i-13:0/i-19:0/i-13:0) (SMP51627); Cardiolipin Biosynthesis CL(i-12:0/i-13:0/i-19:0/i-14:0) (SMP51628); Cardiolipin Biosynthesis CL(i-12:0/i-13:0/i-19:0/i-15:0) (SMP51629); Cardiolipin Biosynthesis CL(i-12:0/i-13:0/i-19:0/i-16:0) (SMP51630); Cardiolipin Biosynthesis CL(i-12:0/i-13:0/i-19:0/i-17:0) (SMP51631); Cardiolipin Biosynthesis CL(i-12:0/i-13:0/i-19:0/i-18:0) (SMP51632); Cardiolipin Biosynthesis CL(i-12:0/i-13:0/i-19:0/i-19:0) (SMP51633); Cardiolipin Biosynthesis CL(i-12:0/i-13:0/i-19:0/i-20:0) (SMP51634); Cardiolipin Biosynthesis CL(i-12:0/i-13:0/i-19:0/i-21:0) (SMP51635); Cardiolipin Biosynthesis CL(i-12:0/i-13:0/i-19:0/i-22:0) (SMP51636); Cardiolipin Biosynthesis CL(i-12:0/i-13:0/i-19:0/i-24:0) (SMP51637); Cardiolipin Biosynthesis CL(i-12:0/i-13:0/i-20:0/18:2(9Z,11Z)) (SMP51638); Cardiolipin Biosynthesis CL(i-12:0/i-13:0/i-20:0/a-13:0) (SMP51639); Cardiolipin Biosynthesis CL(i-12:0/i-13:0/i-20:0/a-15:0) (SMP51640); Cardiolipin Biosynthesis CL(i-12:0/i-13:0/i-20:0/a-17:0) (SMP51641); Cardiolipin Biosynthesis CL(i-12:0/i-13:0/i-20:0/a-21:0) (SMP51642); Cardiolipin Biosynthesis CL(i-12:0/i-13:0/i-20:0/a-25:0) (SMP51643); Cardiolipin Biosynthesis CL(i-12:0/i-13:0/i-20:0/i-12:0) (SMP51644); Cardiolipin Biosynthesis CL(i-12:0/i-13:0/i-20:0/i-13:0) (SMP51645); Cardiolipin Biosynthesis CL(i-12:0/i-13:0/i-20:0/i-14:0) (SMP51646); Cardiolipin Biosynthesis CL(i-12:0/i-13:0/i-20:0/i-15:0) (SMP51647); Cardiolipin Biosynthesis CL(i-12:0/i-13:0/i-20:0/i-16:0) (SMP51648); Cardiolipin Biosynthesis CL(i-12:0/i-13:0/i-20:0/i-17:0) (SMP51649); Cardiolipin Biosynthesis CL(i-12:0/i-13:0/i-20:0/i-18:0) (SMP51650); Cardiolipin Biosynthesis CL(i-12:0/i-13:0/i-20:0/i-19:0) (SMP51651); Cardiolipin Biosynthesis CL(i-12:0/i-13:0/i-20:0/i-20:0) (SMP51652); Cardiolipin Biosynthesis CL(i-12:0/i-13:0/i-20:0/i-21:0) (SMP51653); Cardiolipin Biosynthesis CL(i-12:0/i-13:0/i-20:0/i-22:0) (SMP51654); Cardiolipin Biosynthesis CL(i-12:0/i-13:0/i-20:0/i-24:0) (SMP51655); Cardiolipin Biosynthesis CL(i-12:0/i-13:0/i-21:0/18:2(9Z,11Z)) (SMP51656); Cardiolipin Biosynthesis CL(i-12:0/i-13:0/i-21:0/a-13:0) (SMP51657); Cardiolipin Biosynthesis CL(i-12:0/i-13:0/i-21:0/a-15:0) (SMP51658); Cardiolipin Biosynthesis CL(i-12:0/i-13:0/i-21:0/a-17:0) (SMP51659); Cardiolipin Biosynthesis CL(i-12:0/i-13:0/i-21:0/a-21:0) (SMP51660); Cardiolipin Biosynthesis CL(i-12:0/i-13:0/i-21:0/a-25:0) (SMP51661); Cardiolipin Biosynthesis CL(i-12:0/i-13:0/i-21:0/i-12:0) (SMP51662); Cardiolipin Biosynthesis CL(i-12:0/i-13:0/i-21:0/i-13:0) (SMP51663); Cardiolipin Biosynthesis CL(i-12:0/i-13:0/i-21:0/i-14:0) (SMP51664); Cardiolipin Biosynthesis CL(i-12:0/i-13:0/i-21:0/i-15:0) (SMP51665); Cardiolipin Biosynthesis CL(i-12:0/i-13:0/i-21:0/i-16:0) (SMP51666); Cardiolipin Biosynthesis CL(i-12:0/i-13:0/i-21:0/i-17:0) (SMP51667); Cardiolipin Biosynthesis CL(i-12:0/i-13:0/i-21:0/i-18:0) (SMP51668); Cardiolipin Biosynthesis CL(i-12:0/i-13:0/i-21:0/i-19:0) (SMP51669); Cardiolipin Biosynthesis CL(i-12:0/i-13:0/i-21:0/i-20:0) (SMP51670); Cardiolipin Biosynthesis CL(i-12:0/i-13:0/i-21:0/i-21:0) (SMP51671); Cardiolipin Biosynthesis CL(i-12:0/i-13:0/i-21:0/i-22:0) (SMP51672); Cardiolipin Biosynthesis CL(i-12:0/i-13:0/i-21:0/i-24:0) (SMP51673); Cardiolipin Biosynthesis CL(i-12:0/i-13:0/i-22:0/18:2(9Z,11Z)) (SMP51674); Cardiolipin Biosynthesis CL(i-12:0/i-13:0/i-22:0/a-13:0) (SMP51675); Cardiolipin Biosynthesis CL(i-12:0/i-13:0/i-22:0/a-15:0) (SMP51676); Cardiolipin Biosynthesis CL(i-12:0/i-13:0/i-22:0/a-17:0) (SMP51677); Cardiolipin Biosynthesis CL(i-12:0/i-13:0/i-22:0/a-21:0) (SMP51678); Cardiolipin Biosynthesis CL(i-12:0/i-13:0/i-22:0/a-25:0) (SMP51679); Cardiolipin Biosynthesis CL(i-12:0/i-13:0/i-22:0/i-12:0) (SMP51680); Cardiolipin Biosynthesis CL(i-12:0/i-13:0/i-22:0/i-13:0) (SMP51681); Cardiolipin Biosynthesis CL(i-12:0/i-13:0/i-22:0/i-14:0) (SMP51682); Cardiolipin Biosynthesis CL(i-12:0/i-13:0/i-22:0/i-15:0) (SMP51683); Cardiolipin Biosynthesis CL(i-12:0/i-13:0/i-22:0/i-16:0) (SMP51684); Cardiolipin Biosynthesis CL(i-12:0/i-13:0/i-22:0/i-17:0) (SMP51685); Cardiolipin Biosynthesis CL(i-12:0/i-13:0/i-22:0/i-18:0) (SMP51686); Cardiolipin Biosynthesis CL(i-12:0/i-13:0/i-22:0/i-19:0) (SMP51687); Cardiolipin Biosynthesis CL(i-12:0/i-13:0/i-22:0/i-20:0) (SMP51688); Cardiolipin Biosynthesis CL(i-12:0/i-13:0/i-22:0/i-21:0) (SMP51689); Cardiolipin Biosynthesis CL(i-12:0/i-13:0/i-22:0/i-22:0) (SMP51690); Cardiolipin Biosynthesis CL(i-12:0/i-13:0/i-22:0/i-24:0) (SMP51691); Cardiolipin Biosynthesis CL(i-12:0/i-13:0/i-24:0/18:2(9Z,11Z)) (SMP51692); Cardiolipin Biosynthesis CL(i-12:0/i-13:0/i-24:0/a-13:0) (SMP51693); Cardiolipin Biosynthesis CL(i-12:0/i-13:0/i-24:0/a-15:0) (SMP51694); Cardiolipin Biosynthesis CL(i-12:0/i-13:0/i-24:0/a-17:0) (SMP51695); Cardiolipin Biosynthesis CL(i-12:0/i-13:0/i-24:0/a-21:0) (SMP51696); Cardiolipin Biosynthesis CL(i-12:0/i-13:0/i-24:0/a-25:0) (SMP51697); Cardiolipin Biosynthesis CL(i-12:0/i-13:0/i-24:0/i-12:0) (SMP51698); Cardiolipin Biosynthesis CL(i-12:0/i-13:0/i-24:0/i-13:0) (SMP51699); Cardiolipin Biosynthesis CL(i-12:0/i-13:0/i-24:0/i-14:0) (SMP51700); Cardiolipin Biosynthesis CL(i-12:0/i-13:0/i-24:0/i-15:0) (SMP51701); Cardiolipin Biosynthesis CL(i-12:0/i-13:0/i-24:0/i-16:0) (SMP51702); Cardiolipin Biosynthesis CL(i-12:0/i-13:0/i-24:0/i-17:0) (SMP51703); Cardiolipin Biosynthesis CL(i-12:0/i-13:0/i-24:0/i-18:0) (SMP51704); Cardiolipin Biosynthesis CL(i-12:0/i-13:0/i-24:0/i-19:0) (SMP51705); Cardiolipin Biosynthesis CL(i-12:0/i-13:0/i-24:0/i-20:0) (SMP51706); Cardiolipin Biosynthesis CL(i-12:0/i-13:0/i-24:0/i-21:0) (SMP51707); Cardiolipin Biosynthesis CL(i-12:0/i-13:0/i-24:0/i-22:0) (SMP51708); Cardiolipin Biosynthesis CL(i-12:0/i-13:0/i-24:0/i-24:0) (SMP51709); Cardiolipin Biosynthesis CL(i-12:0/i-14:0/18:2(9Z,11Z)/18:2(9Z,11Z)) (SMP51710); Cardiolipin Biosynthesis CL(i-12:0/i-14:0/18:2(9Z,11Z)/a-13:0) (SMP51711); Cardiolipin Biosynthesis CL(i-12:0/i-14:0/18:2(9Z,11Z)/a-15:0) (SMP51712); Cardiolipin Biosynthesis CL(i-12:0/i-14:0/18:2(9Z,11Z)/a-17:0) (SMP51713); Cardiolipin Biosynthesis CL(i-12:0/i-14:0/18:2(9Z,11Z)/a-21:0) (SMP51714); Cardiolipin Biosynthesis CL(i-12:0/i-14:0/18:2(9Z,11Z)/a-25:0) (SMP51715); Cardiolipin Biosynthesis CL(i-12:0/i-14:0/18:2(9Z,11Z)/i-12:0) (SMP51716); Cardiolipin Biosynthesis CL(i-12:0/i-14:0/18:2(9Z,11Z)/i-13:0) (SMP51717); Cardiolipin Biosynthesis CL(i-12:0/i-14:0/18:2(9Z,11Z)/i-14:0) (SMP51718); Cardiolipin Biosynthesis CL(i-12:0/i-14:0/18:2(9Z,11Z)/i-15:0) (SMP51719); Cardiolipin Biosynthesis CL(i-12:0/i-14:0/18:2(9Z,11Z)/i-16:0) (SMP51720); Cardiolipin Biosynthesis CL(i-12:0/i-14:0/18:2(9Z,11Z)/i-17:0) (SMP51721); Cardiolipin Biosynthesis CL(i-12:0/i-14:0/18:2(9Z,11Z)/i-18:0) (SMP51722); Cardiolipin Biosynthesis CL(i-12:0/i-14:0/18:2(9Z,11Z)/i-19:0) (SMP51723); Cardiolipin Biosynthesis CL(i-12:0/i-14:0/18:2(9Z,11Z)/i-20:0) (SMP51724); Cardiolipin Biosynthesis CL(i-12:0/i-14:0/18:2(9Z,11Z)/i-21:0) (SMP51725); Cardiolipin Biosynthesis CL(i-12:0/i-14:0/18:2(9Z,11Z)/i-22:0) (SMP51726); Cardiolipin Biosynthesis CL(i-12:0/i-14:0/18:2(9Z,11Z)/i-24:0) (SMP51727); Cardiolipin Biosynthesis CL(i-12:0/i-14:0/a-13:0/18:2(9Z,11Z)) (SMP51728); Cardiolipin Biosynthesis CL(i-12:0/i-14:0/a-13:0/a-13:0) (SMP51729); Cardiolipin Biosynthesis CL(i-12:0/i-14:0/a-13:0/a-15:0) (SMP51730); Cardiolipin Biosynthesis CL(i-12:0/i-14:0/a-13:0/a-17:0) (SMP51731); Cardiolipin Biosynthesis CL(i-12:0/i-14:0/a-13:0/a-21:0) (SMP51732); Cardiolipin Biosynthesis CL(i-12:0/i-14:0/a-13:0/a-25:0) (SMP51733); Cardiolipin Biosynthesis CL(i-12:0/i-14:0/a-13:0/i-12:0) (SMP51734); Cardiolipin Biosynthesis CL(i-12:0/i-14:0/a-13:0/i-13:0) (SMP51735); Cardiolipin Biosynthesis CL(i-12:0/i-14:0/a-13:0/i-14:0) (SMP51736); Cardiolipin Biosynthesis CL(i-12:0/i-14:0/a-13:0/i-15:0) (SMP51737); Cardiolipin Biosynthesis CL(i-12:0/i-14:0/a-13:0/i-16:0) (SMP51738); Cardiolipin Biosynthesis CL(i-12:0/i-14:0/a-13:0/i-17:0) (SMP51739); Cardiolipin Biosynthesis CL(i-12:0/i-14:0/a-13:0/i-18:0) (SMP51740); Cardiolipin Biosynthesis CL(i-12:0/i-14:0/a-13:0/i-19:0) (SMP51741); Cardiolipin Biosynthesis CL(i-12:0/i-14:0/a-13:0/i-20:0) (SMP51742); Cardiolipin Biosynthesis CL(i-12:0/i-14:0/a-13:0/i-21:0) (SMP51743); Cardiolipin Biosynthesis CL(i-12:0/i-14:0/a-13:0/i-24:0) (SMP51744); Cardiolipin Biosynthesis CL(i-12:0/i-14:0/a-15:0/18:2(9Z,11Z)) (SMP51745); Cardiolipin Biosynthesis CL(i-12:0/i-14:0/a-15:0/a-13:0) (SMP51746); Cardiolipin Biosynthesis CL(i-12:0/i-14:0/a-15:0/a-15:0) (SMP51747); Cardiolipin Biosynthesis CL(i-12:0/i-14:0/a-15:0/a-17:0) (SMP51748); Cardiolipin Biosynthesis CL(i-12:0/i-14:0/a-15:0/a-21:0) (SMP51749); Cardiolipin Biosynthesis CL(i-12:0/i-14:0/a-15:0/a-25:0) (SMP51750); Cardiolipin Biosynthesis CL(i-12:0/i-14:0/a-15:0/i-12:0) (SMP51751); Cardiolipin Biosynthesis CL(i-12:0/i-14:0/a-15:0/i-13:0) (SMP51752); Cardiolipin Biosynthesis CL(i-12:0/i-14:0/a-15:0/i-14:0) (SMP51753); Cardiolipin Biosynthesis CL(i-12:0/i-14:0/a-15:0/i-15:0) (SMP51754); Cardiolipin Biosynthesis CL(i-12:0/i-14:0/a-15:0/i-16:0) (SMP51755); Cardiolipin Biosynthesis CL(i-12:0/i-14:0/a-15:0/i-17:0) (SMP51756); Cardiolipin Biosynthesis CL(i-12:0/i-14:0/a-15:0/i-18:0) (SMP51757); Cardiolipin Biosynthesis CL(i-12:0/i-14:0/a-15:0/i-19:0) (SMP51758); Cardiolipin Biosynthesis CL(i-12:0/i-14:0/a-15:0/i-20:0) (SMP51759); Cardiolipin Biosynthesis CL(i-12:0/i-14:0/a-15:0/i-21:0) (SMP51760); Cardiolipin Biosynthesis CL(i-12:0/i-14:0/a-15:0/i-22:0) (SMP51761); Cardiolipin Biosynthesis CL(i-12:0/i-14:0/a-15:0/i-24:0) (SMP51762); Cardiolipin Biosynthesis CL(i-12:0/i-14:0/a-17:0/18:2(9Z,11Z)) (SMP51763); Cardiolipin Biosynthesis CL(i-12:0/i-14:0/a-17:0/a-13:0) (SMP51764); Cardiolipin Biosynthesis CL(i-12:0/i-14:0/a-17:0/a-15:0) (SMP51765); Cardiolipin Biosynthesis CL(i-12:0/i-14:0/a-17:0/a-17:0) (SMP51766); Cardiolipin Biosynthesis CL(i-12:0/i-14:0/a-17:0/a-21:0) (SMP51767); Cardiolipin Biosynthesis CL(i-12:0/i-14:0/a-17:0/a-25:0) (SMP51768); Cardiolipin Biosynthesis CL(i-12:0/i-14:0/a-17:0/i-12:0) (SMP51769); Cardiolipin Biosynthesis CL(i-12:0/i-14:0/a-17:0/i-13:0) (SMP51770); Cardiolipin Biosynthesis CL(i-12:0/i-14:0/a-17:0/i-14:0) (SMP51771); Cardiolipin Biosynthesis CL(i-12:0/i-14:0/a-17:0/i-15:0) (SMP51772); Cardiolipin Biosynthesis CL(i-12:0/i-14:0/a-17:0/i-16:0) (SMP51773); Cardiolipin Biosynthesis CL(i-12:0/i-14:0/a-17:0/i-17:0) (SMP51774); Cardiolipin Biosynthesis CL(i-12:0/i-14:0/a-17:0/i-18:0) (SMP51775); Cardiolipin Biosynthesis CL(i-12:0/i-14:0/a-17:0/i-19:0) (SMP51776); Cardiolipin Biosynthesis CL(i-12:0/i-14:0/a-17:0/i-20:0) (SMP51777); Cardiolipin Biosynthesis CL(i-12:0/i-14:0/a-17:0/i-21:0) (SMP51778); Cardiolipin Biosynthesis CL(i-12:0/i-14:0/a-17:0/i-22:0) (SMP51779); Cardiolipin Biosynthesis CL(i-12:0/i-14:0/a-17:0/i-24:0) (SMP51780); Cardiolipin Biosynthesis CL(i-12:0/i-14:0/a-21:0/18:2(9Z,11Z)) (SMP51781); Cardiolipin Biosynthesis CL(i-12:0/i-14:0/a-21:0/a-13:0) (SMP51782); Cardiolipin Biosynthesis CL(i-12:0/i-14:0/a-21:0/a-15:0) (SMP51783); Cardiolipin Biosynthesis CL(i-12:0/i-14:0/a-21:0/a-17:0) (SMP51784); Cardiolipin Biosynthesis CL(i-12:0/i-14:0/a-21:0/a-21:0) (SMP51785); Cardiolipin Biosynthesis CL(i-12:0/i-14:0/a-21:0/a-25:0) (SMP51786); Cardiolipin Biosynthesis CL(i-12:0/i-14:0/a-21:0/i-12:0) (SMP51787); Cardiolipin Biosynthesis CL(i-12:0/i-14:0/a-21:0/i-13:0) (SMP51788); Cardiolipin Biosynthesis CL(i-12:0/i-14:0/a-21:0/i-14:0) (SMP51789); Cardiolipin Biosynthesis CL(i-12:0/i-14:0/a-21:0/i-15:0) (SMP51790); Cardiolipin Biosynthesis CL(i-12:0/i-14:0/a-21:0/i-16:0) (SMP51791); Cardiolipin Biosynthesis CL(i-12:0/i-14:0/a-21:0/i-17:0) (SMP51792); Cardiolipin Biosynthesis CL(i-12:0/i-14:0/a-21:0/i-18:0) (SMP51793); Cardiolipin Biosynthesis CL(i-12:0/i-14:0/a-21:0/i-19:0) (SMP51794); Cardiolipin Biosynthesis CL(i-12:0/i-14:0/a-21:0/i-20:0) (SMP51795); Cardiolipin Biosynthesis CL(i-12:0/i-14:0/a-21:0/i-21:0) (SMP51796); Cardiolipin Biosynthesis CL(i-12:0/i-14:0/a-21:0/i-22:0) (SMP51797); Cardiolipin Biosynthesis CL(i-12:0/i-14:0/a-21:0/i-24:0) (SMP51798); Cardiolipin Biosynthesis CL(i-12:0/i-14:0/a-25:0/18:2(9Z,11Z)) (SMP51799); Cardiolipin Biosynthesis CL(i-12:0/i-14:0/a-25:0/a-13:0) (SMP51800); Cardiolipin Biosynthesis CL(i-12:0/i-14:0/a-25:0/a-15:0) (SMP51801); Cardiolipin Biosynthesis CL(i-12:0/i-14:0/a-25:0/a-17:0) (SMP51802); Cardiolipin Biosynthesis CL(i-12:0/i-14:0/a-25:0/a-21:0) (SMP51803); Cardiolipin Biosynthesis CL(i-12:0/i-14:0/a-25:0/a-25:0) (SMP51804); Cardiolipin Biosynthesis CL(i-12:0/i-14:0/a-25:0/i-12:0) (SMP51805); Cardiolipin Biosynthesis CL(i-12:0/i-14:0/a-25:0/i-13:0) (SMP51806)